Path2Models BMID000000142193: Valine, leucine and isoleucine degradation
Organism: Streptococcus pneumoniae SPN994039
11 reactions and 8 genes.
The model assigns no subsystems; reactions are grouped by the KEGG pathway of their KEGG reaction, so a group may be only a fragment of its pathway. Arrows are two-way because the pipeline did not curate directions.

1. acetyl-CoA:acetoacetyl-CoA C-acetyltransferase (thioester-hydrolysing, carboxymethyl-forming), EC 2.3.3.10, 4.1.3.5
   H(+) + CoA + (3S)-3-hydroxy-3-methylglutaryl-CoA(5-) <-> acetoacetyl-CoA(4-) + H2O + acetyl-CoA(4-)  (intracellular)
   Genes: SPN994039_15060

2. L-Isoleucine:oxygen oxidoreductase (deaminating), EC 1.4.3.2
   H2O + L-isoleucine zwitterion + dioxygen <-> NH4(+) + hydrogen peroxide + (S)-3-methyl-2-oxovalerate  (intracellular)
   Genes: SPN994039_07570 or SPN994039_09460

3. L-Isoleucine:2-oxoglutarate aminotransferase, EC 2.6.1.42, 2.6.1.67
   2-oxoglutarate + L-isoleucine zwitterion <-> (S)-3-methyl-2-oxovalerate + L-glutamate  (intracellular)
   Genes: SPN994039_07570 or SPN994039_09460

4. R07603, EC 1.2.4.4
   2 H(+) + (S)-3-methyl-2-oxovalerate + Thiamine diphosphate <-> CO(2) + 2-Methyl-1-hydroxybutyl-TPP  (intracellular)
   Genes: SPN994039_10350

5. R07604, EC 1.2.4.4
   H(+) + [Dihydrolipoyllysine-residue (2-methylpropanoyl)transferase] S-(2-methylbutanoyl)dihydrolipoyllysine + Thiamine diphosphate <-> 2-Methyl-1-hydroxybutyl-TPP + Enzyme N6-(lipoyl)lysine  (intracellular)
   Genes: SPN994039_10350

6. enzyme N6-(dihydrolipoyl)lysine:NAD+ oxidoreductase, EC 1.8.1.4
   H(+) + NADH(2-) + Enzyme N6-(lipoyl)lysine <-> dihydrolipoylprotein + NAD(+)  (intracellular)
   Genes: SPN994039_10350 or SPN994039_10360 or SPN994039_10370 or SPN994039_10380

7. (S)-2-methylbutanoyl-CoA:enzyme N6-(dihydrolipoyl)lysine S-(2-methylbutanoyl)transferase, EC 2.3.1.168
   dihydrolipoylprotein + 2-methylbutanoyl-CoA <-> CoA + [Dihydrolipoyllysine-residue (2-methylpropanoyl)transferase] S-(2-methylbutanoyl)dihydrolipoyllysine  (intracellular)
   Genes: SPN994039_10350

8. L-leucine:NAD+ oxidoreductase (deaminating), EC 1.4.1.9
   H(+) + NADH(2-) + NH4(+) + 4-methyl-2-oxopentanoate <-> L-leucine zwitterion + H2O + NAD(+)  (intracellular)
   Genes: SPN994039_07570 or SPN994039_09460

9. L-Leucine:2-oxoglutarate aminotransferase, EC 2.6.1.42, 2.6.1.6, 2.6.1.67
   4-methyl-2-oxopentanoate + L-glutamate <-> L-leucine zwitterion + 2-oxoglutarate  (intracellular)
   Genes: SPN994039_07570 or SPN994039_09460

10. L-Valine:2-oxoglutarate aminotransferase, EC 2.6.1.42, 2.6.1.6
   3-methyl-2-oxobutanoate + L-glutamate <-> L-valine zwitterion + 2-oxoglutarate  (intracellular)
   Genes: SPN994039_07570 or SPN994039_09460 or SPN994039_17470

11. L-Valine:NAD+ oxidoreductase(deaminating), EC 1.4.1.23, 1.4.1.9
   H(+) + NADH(2-) + NH4(+) + 3-methyl-2-oxobutanoate <-> L-valine zwitterion + H2O + NAD(+)  (intracellular)
   Genes: SPN994039_07570 or SPN994039_09460 or SPN994039_17470